One subsystem of EMBL GEMs Streptococcus mutans UA159, a genome-scale metabolic model of Streptococcus mutans UA159: 3 reactions and 4 genes.
The model file names no subsystems; reactions are grouped by the subsystem or pathway that their identifiers have in BiGG, VMH, KEGG or MetaCyc, so a group may be only a fragment of its pathway.

1. Nicotinate-mononucleotide adenylyltransferase, EC 6.3.5.1
   ATP + Deamino-NAD+ + L-Glutamine + H2O -> AMP + L-Glutamate + H+ + NAD+ + Diphosphate  (cytosol)
   Genes: NP_722428.1

2. Nicotinamide ribonucleotide phosphohydrolase, EC 3.1.3.5
   H2O + NMN -> Phosphate + N Ribosylnicotinamide C11H15N2O5  (cytosol)
   Genes: NP_720957.1

3. Purine nucleoside phosphorylase, EC 2.4.2.1
   Phosphate + N Ribosylnicotinamide C11H15N2O5 <-> H+ + Nicotinamide + Alpha-D-Ribose 1-phosphate  (cytosol)
   Genes: NP_721606.1 or NP_721608.1

Genes: NP_722428.1, NP_720957.1, NP_721606.1, NP_721608.1

Subsystem: NAD Metabolism